reduced_model_S24 (LewisLabUCSD/iCHO3K): PORPHYRIN METABOLISM
Organism: an organism or community that the file does not name
13 reactions and 14 genes.

- 5-amino-4-oxopentanoate [cytosol] ⇌ 5-amino-4-oxopentanoate [mitochondrion]. 5-Aminolevulinate mitochondrial transport, encoded by Slc25a38.
- 5 H+ + 3 o2 + 3 NADPH + protoheme c34h30fen4o4 → 3 h2o + 3 NADP+ + carbon monoxide + biliverdin cytosol + iron (fe2+) in the cytosol. Heme oxygenase 1 (EC 1.14.99.3), encoded by Hmox1 or Hmox2.
- H+ + NADPH + biliverdin cytosol → NADP+ + bilirubin cytosol in the cytosol. Nad(p)h biliverdin reductase (EC 1.3.1.24), encoded by Blvrb or Blvra.
- H+ + NADH + biliverdin cytosol → NAD+ + bilirubin cytosol in the cytosol. Nadh biliverdin reductase (EC 1.3.1.24), encoded by Blvrb or Blvra.
- 2 5-amino-4-oxopentanoate → H+ + 2 h2o + porphobilinogen in the cytosol. porphobilinogen synthase (EC 4.2.1.24), encoded by Alad.
- h2o + 4 porphobilinogen → 4 ammonium + hydroxymethylbilane in the cytosol. hydroxymethylbilane synthase (EC 2.5.1.61, 4.3.1.8), encoded by Hmbs.
- hydroxymethylbilane → h2o + uroporphyrinogen iii in the cytosol. uroporphyrinogen-III synthase (EC 4.2.1.75), encoded by Uros.
- 4 H+ + uroporphyrinogen iii → 4 co2 + coproporphyrinogen iii in the cytosol. uroporphyrinogen decarboxylase (uroporphyrinogen III) (EC 4.1.1.37), encoded by Urod.
- 2 H+ + o2 + coproporphyrinogen iii → 2 h2o + 2 co2 + protoporphyrinogen ix in the cytosol. coproporphyrinogen oxidase (O2 required) (EC 1.3.3.3), encoded by Cpox.
- protoporphyrinogen ix [cytosol] ⇌ protoporphyrinogen ix [mitochondrion]. protoporphyrinogen IX mitochondrial transport, encoded by Tmem14c.
- 3 o2 + 2 protoporphyrinogen ix → 6 h2o + 2 protoporphyrin in the mitochondrion. protoporphyrinogen oxidase, mitochondrial (EC 1.3.3.4), encoded by Ppox.
- iron (fe2+) + protoporphyrin → 2 H+ + protoheme c34h30fen4o4 in the mitochondrion. Ferrochelatase, mitochondrial (EC 4.99.1.1), encoded by Fech.
- H+ + NADH + 2 aquacob(iii)alamin → 2 h2o + NAD+ + 2 cob ii alamin c62h88con13o14p in the cytosol. NADH:cob(III)alamine oxidoreductase (EC 1.16.1.3), encoded by Mtrr.

Genes: Slc25a38, Blvrb, Blvra, Cpox, Fech, Hmbs, Hmox1, Hmox2, Alad, Tmem14c, Ppox, Uros, Urod, Mtrr